Akkermansia muciniphila ATCC BAA-835 (cgj-tang/MAMBO_MCMC_run): Aminosugars metabolism
Organism: Akkermansia muciniphila
3 reactions and 14 genes.
The model file names no subsystems; reactions are grouped by the subsystem or pathway that their identifiers have in BiGG, VMH, KEGG or MetaCyc, so a group may be only a fragment of its pathway.

reaction | equation | compartment | EC | gene rule | PMID
phosphoacetylglucosamine mutase | N-acetyl-D-glucosamine 6-phosphate(2-) <=> N-Acetyl-D-glucosamine 1-phosphate | cytosol | 5.4.2.3 | - | -
Hexosaminidase | N,N-diacetylchitobiose + H2O <=> 2 N-acetyl-D-glucosamine | cytosol | 3.2.1.52 | 349741.23.peg.2392 [g59] or 349741.23.peg.1976 [g60] or 349741.23.peg.459 [g61] or 349741.23.peg.2509 [g62] or 349741.23.peg.429 [g63] or 349741.23.peg.2152 [g64] or 349741.23.peg.2541 [g65] or 349741.23.peg.1027 [g66] or 349741.23.peg.2391 [g67] or 349741.23.peg.2556 [g68] or 349741.23.peg.1219 [g69] or 349741.23.peg.2280 [g70] | -
UDP-N-acetylglucosamine 4-epimerase | UDP-N-acetyl-alpha-D-glucosamine(2-) <=> UDP-N-acetyl-D-galactosamine(2-) | cytosol | 5.1.3.7 | 349741.23.peg.37 [g473] or 349741.23.peg.1328 [g474] | -